iJL197 (jclachance/iJL208): Reactions with no subsystem
Organism: an organism or community that the file does not name
4 reactions and 1 gene.

1. Mannose-1-phosphate guanylyltransferase (GDP) (MAN1PT2), EC 2.7.7.22
   GTP + H+ + D-Mannose 1-phosphate => GDP-D-mannose + Phosphate  (cytosol)
   Genes: Mfl278

2. Phosphofructokinase tagatose (PFK_2), EC 2.7.1.11, 2.7.1.144, 2.7.1.56
   ATP + D-Tagatose 6-phosphate <=> ADP + H+ + D-Tagatose 1,6-biphosphate  (cytosol)

3. Phosphofructokinase Sedoheptulose (PFK_3), EC 2.7.1, 2.7.1.11
   ATP + Sedoheptulose 7-phosphate <=> ADP + H+ + Sedoheptulose 1,7-bisphosphate  (cytosol)

4. Biomass objective function (BIOMASS_step2_c)
   0.501149 L-Alanyl-tRNA(Ala) + 0.10969 L-Arginyl-tRNA(Arg) + 0.237151 L-Asparaginyl-tRNA(Asn) + 0.215942 L-Aspartyl-tRNA(Asp) + 0.264309 ATP + 0.0207928 Calcium + 0.0235053 Chloride + 0.0141403 Co2+ + 0.100758 CTP + 0.0131139 Cu2+ + 0.0225456 L-Cysteinyl-tRNA(Cys) + 0.0181164 dATP + 0.00726675 dCTP + 0.00638056 dGTP + 0.018655 dTTP + 0.286069 L-Glutamyl-tRNA(Glu) + 0.524201 Glycyl-tRNA(Gly) + 0.116568 GTP + 0.0462917 L-Histidyl-tRNA(His) + 0.349182 L-Isoleucyl-tRNA(Ile) + 0.0213138 potassium + 0.33252 L-Leucyl-tRNA(Leu) + 0.373455 L-Lysine-tRNA (Lys) + 0.0884883 L-Methionyl-tRNA (Met) + 0.0342865 magnesium + 0.0151686 Mn2+ + 0.00521037 Molybdate + 0.036248 Sodium + 0.0461976 Ammonium + 0.0141981 Nickel + 0.11983 L-Phenylalanyl-tRNA(Phe) + 0.137718 L-Prolyl-tRNA(Pro) + 0.303266 L-Seryl-tRNA(Ser) + 0.266496 L-Threonyl-tRNA(Thr) + 0.0167442 L-Tryptophanyl-tRNA(Trp) + 0.0821225 L-Tyrosyl-tRNA(Tyr) + 0.211314 UTP + 0.331687 L-Valyl-tRNA(Val) + 0.0127403 Zinc => 0.0504187 Diphosphate + 0.501149 tRNA(Ala) + 0.10969 tRNA(Arg) + 0.237151 tRNA(Asn) + 0.215942 tRNA(Asp) + 0.0225456 tRNA(Cys) + 0.286069 tRNA (Glu) + 0.524201 tRNA(Gly) + 0.0462917 tRNA(His) + 0.349182 tRNA(Ile) + 0.33252 tRNA(Leu) + 0.373455 tRNA(Lys) + 0.0884883 tRNA(Met) + 0.11983 tRNA(Phe) + 0.137718 tRNA(Pro) + 0.303266 tRNA(Ser) + 0.266496 tRNA(Thr) + 0.0167442 tRNA(Trp) + 0.0821225 tRNA(Tyr) + 0.331687 tRNA(Val)  (cytosol)